Glutamate metabolism in Staphylococcus aureus M1167
Subsystem of AGORA2 Staphylococcus aureus M1167, a genome-scale metabolic model of Staphylococcus aureus M1167, version 2.01. It holds 7 reactions and 10 genes.

- 1-Pyrroline-5-carboxylate + 2 H2O + NAD+ => L-glutamate + H+ + NADH in the cytosol. 1-pyrroline-5-carboxylate dehydrogenase (EC 1.5.1.12), encoded by U5W_RS16480.
- ATP + L-glutamate + Ammonium => ADP + L-glutamine + H+ + phosphate in the cytosol. Glutamine Synthetase (EC 6.3.1.2), encoded by 1158471.3.1182_18.peg.
- 2 L-glutamate + NADP+ <=> 2-Oxoglutarate + L-glutamine + H+ + NADPH in the cytosol. L-Glutamate:NADP+ oxidoreductase (transaminating) (EC 1.4.1.13), encoded by (U5W_RS17700 or U5W_RS17695) and U5W_RS06000.
- 2-Oxoglutarate + D-alanine <=> D-Glutamate + Pyruvate in the cytosol. D-alanine transaminase (EC 2.6.1.21), encoded by U5W_RS12145.
- D-Glutamate <=> L-glutamate in the cytosol. glutamate racemase (EC 5.1.1.3), encoded by 1158471.3.1017.peg.
- 2-Oxoglutarate + L-glutamine + H+ + NADH => 2 L-glutamate + NAD+ in the cytosol. glutamate synthase (NADH2) (EC 1.4.1.13), encoded by 1158471.3.391_1.peg or 1158471.3.392_1.peg or 1158471.3.393_2.peg.
- L-Glutamate 5-semialdehyde + H2O + NAD+ => L-glutamate + 2 H+ + NADH in the cytosol. 1-pyrroline-5-carboxylate dehydrogenase (EC 1.5.1.12), encoded by U5W_RS16480.